SRR9275297.asm1 (Gibbons-Lab/2021_microbiome_course_data): Nucleotides
Organism: an organism or community that the file does not name
3 reactions and 1 gene.
The model file names no subsystems; reactions are grouped by the subsystem or pathway that their identifiers have in BiGG, VMH, KEGG or MetaCyc, so a group may be only a fragment of its pathway.

1. Adenylate kinase (d form) (ADKd)
   DAMP + DATP ⇌ 2 DADP  (cytosol)
   Genes: k141_31_48

2. Adenylate kinase (CPK1)
   CMP + CTP ⇌ 2 CDP  (cytosol)
   Genes: k141_31_48

3. Adenylate kinase (CYTK2_1)
   CTP + DCMP ⇌ CDP + DCDP  (cytosol)
   Genes: k141_31_48